Carbohydrates and related molecules in an organism or community that the file does not name
Subsystem of SRR9274774.asm1 (Gibbons-Lab/2021_microbiome_course_data), a genome-scale metabolic model of an organism or community that the file does not name. It holds 6 reactions and 4 genes.
The model file names no subsystems; reactions are grouped by the subsystem or pathway that their identifiers have in BiGG, VMH, KEGG or MetaCyc, so a group may be only a fragment of its pathway.

- Starch => Dextrin in the extracellular space. Alpha amylase (EC 3.2.1.1), encoded by k141_28_1.
- L-Arabinose + H+ + Nicotinamide adenine dinucleotide phosphate - reduced <=> L Arabinitol + Nicotinamide adenine dinucleotide phosphate in the cytosol. Arabinose reductase (EC 1.1.1.2, 1.1.1.21), encoded by k141_24_24.
- ATP + D Gluconate <=> 6-Phospho-D-gluconate + ADP + H+ in the cytosol. Gluconokinase (EC 2.7.1.12), no gene assigned.
- 2-Methylcitrate <=> Methylisocitrate in the cytosol. Methyl cis aconitase, no gene assigned.
- Dextrin + 2 H2O => 2 D-Glucose in the cytosol. Maltodextrin glucosidase  dextrin, encoded by k141_49_46.
- H+ + L-tartrate => CO2 + (R)-Glycerate in the cytosol. Tartrate decarboxylase (EC 4.1.1.73), encoded by k141_20_6.

Genes: k141_28_1, k141_24_24, k141_49_46, k141_20_6